SRR9220682.asm1 (Gibbons-Lab/2021_microbiome_course_data): Methylglyoxal Metabolism
Organism: an organism or community that the file does not name
7 reactions and 12 genes.
The model file names no subsystems; reactions are grouped by the subsystem or pathway that their identifiers have in BiGG, VMH, KEGG or MetaCyc, so a group may be only a fragment of its pathway.

reaction | equation | compartment | EC | gene rule | PMID
Aminoacetone:oxygen oxidoreductase(deaminating)(flavin-containing) | Aminoacetone + H2O + O2 -> Hydrogen peroxide + Methylglyoxal + Ammonium | cytosol | 1.4.3.21, 1.4.3.4, 1.4.3.6 | k141_99_18 | -
Aldose reductase (methylglyoxal) | H+ + Methylglyoxal + NADPH -> Acetol cytosol + NADP+ | cytosol | 1.1.1.- | k141_105_103 or k141_18_92 or k141_45_27 or k141_47_139 or k141_60_13 or k141_67_28 | -
D-Lactaldehyde:NAD+ 1-oxidoreductase | H+ + Methylglyoxal + NADH -> D-Lactaldehyde + NAD+ | cytosol | 1.1.1.78, 1.1.1.79 | k141_23_85 or k141_47_139 or k141_67_28 | -
Lacaldehyde reductase (R-propane-1,2-diol forming) | H+ + D-Lactaldehyde + NADH <-> (R)-Propane-1,2-diol + NAD+ | cytosol | 1.1.1.77 | k141_47_139 or k141_47_186 | -
L-Lactaldehyde:NADP+ 1-oxidoreductase | H+ + Methylglyoxal + NADPH -> L-Lactaldehyde + NADP+ | cytosol | 1.1.1.283, 1.2.1.49 | k141_47_139 | -
Lactoylglutathione lyase | Reduced glutathione + Methylglyoxal -> (R)-S-Lactoylglutathione | cytosol | 4.4.1.5 | k141_42_87 or k141_89_25 | -
Methylglyoxal synthase | Dihydroxyacetone phosphate -> Methylglyoxal + Phosphate | cytosol | 4.2.3.3 | k141_5_27 (can also be spontaneous) | -

Genes: k141_99_18, k141_105_103, k141_18_92, k141_45_27, k141_47_139, k141_60_13, k141_67_28, k141_23_85, k141_47_186, k141_42_87, k141_89_25, k141_5_27